AGORA2 Escherichia coli p0305293 2: CoA synthesis
Organism: Escherichia coli p0305293 2
12 reactions and 11 genes.

reaction | equation | compartment | EC | gene rule | PMID
MOHMT: 3-methyl-2-oxobutanoate hydroxymethyltransferase | 3-methyl-2-oxobutanoate + H2O + 5,10-Methylenetetrahydrofolate -> 2-Dehydropantoate + 5,6,7,8-Tetrahydrofolate | cytosol | 2.1.2.11 | 1116090.3.476.peg | -
DPR: 2-dehydropantoate 2-reductase | 2-Dehydropantoate + H+ + NADPH -> NADP+ + (R)-Pantoate | cytosol | 1.1.1.169 | 1116090.3.765.peg | -
PANTS: pantothenate synthase | beta-alanine + ATP + (R)-Pantoate -> AMP + H+ + (R)-Pantothenate + Diphosphate | cytosol | 6.3.2.1 | 1116090.3.475.peg | -
PNTK: Pantothenate Kinase | ATP + (R)-Pantothenate -> D-4-Phosphopantothenate + ADP + H+ | cytosol | 2.7.1.33 | 1116090.3.3496_7.peg or 1116090.3.4394_7.peg | -
PPNCL3: Phosphopantothenate-Cysteine Ligase | D-4-Phosphopantothenate + ATP + L-cysteine -> N-((R)-4-Phosphopantothenoyl)-L-cysteine + AMP + H+ + Diphosphate | cytosol | 6.3.2.-, 6.3.2.5 | ECP03052932_RS21535 | -
PPCDC: Phosphopantothenoylcysteine Decarboxylase | N-((R)-4-Phosphopantothenoyl)-L-cysteine + H+ -> CO2 + Pantetheine 4-phosphate | cytosol | 4.1.1.36 | 1116090.3.4258.peg | -
PTPAT: Phosphopantetheine Adenylyltransferase (Ec 2.7.7.3) | ATP + H+ + Pantetheine 4-phosphate -> Dephospho-CoA + Diphosphate | cytosol | - | 1116090.3.4253_15.peg | -
DPCOAK: Dephospho Coenzyme A Kinase | ATP + Dephospho-CoA -> ADP + CoA + H+ | cytosol | 2.7.1.24 | 1116090.3.445_12.peg | -
r0578: ATP:Pantothenate 4-Phosphotransferase | ATP + pantetheine <-> ADP + H+ + Pantetheine 4-phosphate | cytosol | 2.7.1.33 | 1116090.3.3496_7.peg or 1116090.3.4394_7.peg | -
r0671: (R)-4-Phosphopantothenate:L-Cysteine Ligase Ec:6.3.2.5 | D-4-Phosphopantothenate + CTP + L-cysteine -> N-((R)-4-Phosphopantothenoyl)-L-cysteine + CMP + H+ + Diphosphate | cytosol | 6.3.2.5 | 1116090.3.4258.peg | -
ACPS1: acyl-carrier protein synthase | apoprotein + CoA -> acyl carrier protein + H+ + adenosine 3,5-bismonophosphate(4-) | cytosol | 2.7.8.7 | ECP03052932_RS15680 | -
ACPpds: [acyl-carrier-protein] phosphodiesterase | acyl carrier protein + H2O -> apoprotein + H+ + Pantetheine 4-phosphate | cytosol | 3.1.4.14 | ECP03052932_RS03750 | -

Genes: ECP03052932_RS15680, ECP03052932_RS03750, 1116090.3.445_12.peg, 1116090.3.765.peg, 1116090.3.476.peg, 1116090.3.475.peg, 1116090.3.3496_7.peg, 1116090.3.4394_7.peg, 1116090.3.4258.peg, ECP03052932_RS21535, 1116090.3.4253_15.peg